L-homoserine biosynthesis in an organism or community that the file does not name
Subsystem of bin_015 (David-Lee86/min-com-choc), a genome-scale metabolic model of an organism or community that the file does not name. It holds 3 reactions and 5 genes.

1. L-Aspartate-4-semialdehyde:NADP+ oxidoreductase (phosphorylating) (ASPARTATE-SEMIALDEHYDE-DEHYDROGENASE-RXN)
   L-aspartate 4-semialdehyde + phosphate + NADP+ ⇌ L-aspartyl-4-phosphate + NADPH + H+  (cytosol)
   Genes: (bin_015_contig14_39163_39732_+) or (bin_015_contig14_38894_39166_+) or (bin_015_contig14_39648_39914_+)

2. L-Homoserine:NAD+ oxidoreductase (HOMOSERDEHYDROG-RXN)
   L-aspartate 4-semialdehyde + NAD(P)H + H+ → L-homoserine + NAD(P)+  (cytosol)
   Genes: bin_015_contig19_70160_70396_-

3. ATP:L-aspartate 4-phosphotransferase (ASPARTATEKIN-RXN)
   L-aspartate + ATP → L-aspartyl-4-phosphate + ADP  (cytosol)
   Genes: bin_015_contig15_20461_21918_+

Genes: bin_015_contig14_39163_39732_+, bin_015_contig14_38894_39166_+, bin_015_contig14_39648_39914_+, bin_015_contig19_70160_70396_-, bin_015_contig15_20461_21918_+